Glycolysis / Gluconeogenesis in Barnesiella intestinihominis YIT 11860
Subsystem of Barnesiella_intestinihominis_YIT_11860_SEED_model (LuisSoares/MMinte), a genome-scale metabolic model of Barnesiella intestinihominis YIT 11860. It holds 17 reactions and 28 genes.
The model file names no subsystems; reactions are grouped by the subsystem or pathway that their identifiers have in BiGG, VMH, KEGG or MetaCyc, so a group may be only a fragment of its pathway.

reaction | equation | compartment | EC | gene rule | PMID
ATP oxaloacetate carboxy lyase transphosphorylatingphosphoenolpyruvate forming | ATP + Oxaloacetate → ADP + CO2 + Phosphoenolpyruvate | cytosol_0 | 4.1.1.49 | RefSeq.742726.3.ADLE01000018.CDS.12084.13691.rev or fig|742726.3.peg.2668 | -
ITP oxaloacetate carboxy lyase adding ITP phosphoenolpyruvate forming | Oxaloacetate + ITP ⇌ CO2 + Phosphoenolpyruvate + IDP | cytosol_0 | 4.1.1.32 | fig|742726.3.peg.63 | -
ATP pyruvate 2 O phosphotransferase | ATP + Pyruvate ⇌ ADP + Phosphoenolpyruvate + H+ | cytosol_0 | 2.7.1.40 | fig|742726.3.peg.2819 or RefSeq.742726.3.ADLE01000018.CDS.192871.194334.rev | -
2 phospho D glycerate hydro lyase phosphoenolpyruvate forming | 2-Phospho-D-glycerate ⇌ H2O + Phosphoenolpyruvate | cytosol_0 | 4.2.1.11 | (fig|742726.3.peg.2554 or RefSeq.742726.3.ADLE01000017.CDS.3456.4736.rev) or (fig|742726.3.peg.1372 or RefSeq.742726.3.ADLE01000008.CDS.380486.381535.fwd) | -
D-Glyceraldehyde-3-phosphate:NAD+ oxidoreductase(phosphorylating) | NAD + Phosphate + Glyceraldehyde3-phosphate ⇌ NADH + H+ + 1,3-Bisphospho-D-glycerate | cytosol_0 | 1.2.1.12, 1.2.1.59 | fig|742726.3.peg.2957 | -
ATP:3-phospho-D-glycerate 1-phosphotransferase | ATP + 3-Phosphoglycerate ⇌ ADP + 1,3-Bisphospho-D-glycerate | cytosol_0 | 2.7.2.3 | fig|742726.3.peg.1519 or RefSeq.742726.3.ADLE01000009.CDS.449.1711.rev | -
3 phospho D glycerate 1 2 phosphomutase | H+ + 1,3-Bisphospho-D-glycerate ⇌ DPG | cytosol_0 | 5.4.2.1, 5.4.2.4 | fig|742726.3.peg.1602 | -
Acetaldehyde:NAD+ oxidoreductase | H2O + NAD + Acetaldehyde → NADH + Acetate + 2 H+ | cytosol_0 | 1.2.1.3, 1.2.1.5 | fig|742726.3.peg.1879 | -
GTP oxaloacetate carboxy lyase adding GTPphosphoenolpyruvate forming | Oxaloacetate + GTP → CO2 + GDP + Phosphoenolpyruvate | cytosol_0 | 4.1.1.32 | fig|742726.3.peg.63 | -
D glyceraldehyde 3 phosphate aldose ketose isomerase | Glyceraldehyde3-phosphate ⇌ Glycerone-phosphate | cytosol_0 | 5.3.1.1 | RefSeq.742726.3.ADLE01000001.CDS.90949.91704.rev or fig|742726.3.peg.69 | -
2-Phospho-D-glycerate 2,3-phosphomutase | 2-Phospho-D-glycerate ⇌ 3-Phosphoglycerate | cytosol_0 | 5.4.2.1, 5.4.2.11, 5.4.2.12 | fig|742726.3.peg.1592 or (fig|742726.3.peg.2304 or RefSeq.742726.3.ADLE01000015.CDS.154521.156035.rev) | -
pyruvate thiamin diphosphate acetaldehydetransferase decarboxylating | Pyruvate + TPP + H+ → CO2 + 2-Hydroxyethyl-ThPP | cytosol_0 | 1.2.4.1, 2.2.1.6, 4.1.1.1 | fig|742726.3.peg.1067 and fig|742726.3.peg.1066 | -
alpha-D-Glucose 1-phosphate 1,6-phosphomutase | Glucose-1-phosphate ⇌ D-glucose-6-phosphate | cytosol_0 | 5.4.2.2, 5.4.2.5 | fig|742726.3.peg.402 or fig|742726.3.peg.699 | -
alpha-D-Glucose 6-phosphate ketol-isomerase | D-glucose-6-phosphate ⇌ beta-D-Glucose 6-phosphate | cytosol_0 | 5.1.3.15, 5.3.1.9 | RefSeq.742726.3.ADLE01000001.CDS.772878.774221.fwd or fig|742726.3.peg.693 | -
beta-D-Glucose 6-phosphate ketol-isomerase | beta-D-Glucose 6-phosphate ⇌ D-fructose-6-phosphate | cytosol_0 | 5.3.1.9 | RefSeq.742726.3.ADLE01000001.CDS.772878.774221.fwd or fig|742726.3.peg.693 | -
ATP beta D glucose 6 phosphotransferase | ATP + beta-D-Glucose ⇌ ADP + H+ + beta-D-Glucose 6-phosphate | cytosol_0 | 2.7.1.1, 2.7.1.2 | fig|742726.3.peg.1163 | -
D glucose 1 epimerase | D-Glucose ⇌ beta-D-Glucose | cytosol_0 | 5.1.3.3 | fig|742726.3.peg.1724 or fig|742726.3.peg.2373 | -